One subsystem of AGORA2 Salmonella enterica subsp enterica serovar Enteritidis str 17927, a genome-scale metabolic model of Salmonella enterica subsp enterica serovar Enteritidis str 17927, version 2.01: 3 reactions and 3 genes.

reaction | equation | compartment | EC | gene rule | PMID
Octopamine hydro-lyase (deaminating) | p-Hydroxyphenylethanolamine ⇌ (4-hydroxyphenyl)acetaldehyde + Ammonium | cytosol | - | SEEE7927_RS32305 or WP_001530644.1 | -
NADH:trimethylamine-N-oxide oxidoreductase, irreversible | FAD + H2O + trimethylamine → FADH2 + H+ + Trimethylamine N-oxide | cytosol | - | SEEE7927_RS39280 | -
NADH:trimethylamine-N-oxide oxidorductase, irreversible | 2 H+ + NADH + Trimethylamine N-oxide → H2O + NAD+ + trimethylamine | cytosol | - | SEEE7927_RS39280 | -

Subsystem: Primary amine metabolism